One subsystem of 469618.10 (emmamglass/PATHGENN), a genome-scale metabolic model of Fusobacterium varium ATCC 27725: 66 reactions and 83 genes.
The model file names no subsystems; reactions are grouped by the subsystem or pathway that their identifiers have in BiGG, VMH, KEGG or MetaCyc, so a group may be only a fragment of its pathway.
Gene identifiers with a prefix, such as cck:Ccar_10415, appear to be sequence matches in KEGG and can belong to other species.

1. Sulfate Adenylyltransferase, EC 2.7.7.4
   APS + PPi → ATP + Sulfate  (cytosol)
   Genes: cck:Ccar_10415 or chel:AL346_24295 or pmob:HG718_01310 or rpe:RPE_1761 or min:Minf_1880 or aoz:HUE56_19560

2. Adenylylsulfate Kinase, EC 2.7.1.25
   ATP + APS ⇌ 3-phosphoadenylylsulfate + ADP + H+  (cytosol)
   Genes: cck:Ccar_10415 or chel:AL346_24295 or pmob:HG718_01310 or rpe:RPE_1761 or min:Minf_1880 or aoz:HUE56_19560

3. 2'-Deoxyguanosine 5'-diphosphate:oxidized-thioredoxin, EC 1.17.4.1
   GDP + trdrd ⇌ dGDP + H2O + trdox  (cytosol)
   Genes: ful:C4N20_07850 or fva:FV113G1_09430 or pro:HMPREF0669_00685 or fva:FV113G1_32480

4. dATP:pyruvate O2-phosphotransferase, EC 2.7.1.40
   Phosphoenolpyruvate + H+ + dGDP ⇌ Pyruvate + dGTP  (cytosol)
   Genes: fva:FV113G1_15240 or fva:FV113G1_02380

5. GTP:pyruvate 2-O-phosphotransferase, EC 2.7.1.40
   GDP + Phosphoenolpyruvate + H+ ⇌ Pyruvate + GTP  (cytosol)
   Genes: fva:FV113G1_15240 or fva:FV113G1_02380

6. dATP:pyruvate 2-O-phosphotransferase, EC 2.7.1.40
   Phosphoenolpyruvate + H+ + dADP ⇌ dATP + Pyruvate  (cytosol)
   Genes: fva:FV113G1_15240 or fva:FV113G1_02380

7. dGTP triphosphohydrolase, EC 3.1.5.1
   dGTP + H2O ⇌ Deoxyguanosine + Triphosphate + H+  (cytosol)
   Genes: bcep:APZ15_00265 or coa:DR71_408

8. 2'-Deoxyguanosine 5'-triphosphate diphosphohydrolase, EC 3.6.1.-, 3.6.1.19
   H2O + dGTP → dGMP + PPi + 2 H+  (cytosol)
   Genes: ntr:B0W44_04475 or ful:C4N20_02265 or cst:CLOST_0588 or pbq:C3V37_07720

9. Dgmp Phosphotransferase, EC 2.7.4.12, 2.7.4.8
   ATP + H+ + dGMP ⇌ ADP + dGDP  (cytosol)
   Genes: ful:C4N20_05285

10. 2'-Deoxyguanosine 5'-monophosphate phosphohydrolase, EC 3.1.3.5
   H2O + dGMP → Phosphate + Deoxyguanosine  (cytosol)
   Genes: fva:FV113G1_04440

11. 2'-Deoxyadenosine 5'-diphosphate:oxidized-thioredoxin, EC 1.17.4.1
   ADP + trdrd ⇌ dADP + H2O + trdox  (cytosol)
   Genes: ful:C4N20_07850 or fva:FV113G1_09430 or pro:HMPREF0669_00685 or fva:FV113G1_32480

12. Atp:Damp Phosphotransferase, EC 2.7.4.11, 2.7.4.3
   dAMP + ATP + H+ ⇌ ADP + dADP  (cytosol)
   Genes: fva:FV113G1_34410

13. Adenylate Cyclase, Nucleus, EC 4.6.1.1
   ATP → cAMP + PPi + H+  (cytosol)
   Genes: dwd:DSCW_13720 or arp:NIES39_A07050 or mtun:MTUNDRAET4_3141 or ter:Tery_3412 or arp:NIES39_E02730 or sok:D0B54_20820 or lfs:HFV01_24045 or emx:FKV68_21460 or mic:Mic7113_4163 or lep:Lepto7376_4199 or bof:FQV39_14950

14. Adenosine 3',5'-Phosphate 5'-Nucleotidohydrolase, Nucleus, EC 3.1.4.17, 3.1.4.53
   H2O + cAMP → AMP + H+  (cytosol)
   Genes: niw:Nisw_07075

15. Guanylate Cyclase, Nucleus, EC 4.6.1.1, 4.6.1.2
   GTP → cGMP + PPi + H+  (cytosol)
   Genes: dwd:DSCW_13720 or arp:NIES39_A07050 or mtun:MTUNDRAET4_3141 or ter:Tery_3412 or arp:NIES39_E02730 or sok:D0B54_20820 or lfs:HFV01_24045 or emx:FKV68_21460 or mic:Mic7113_4163 or lep:Lepto7376_4199 or bof:FQV39_14950

16. Diphosphate 5-Phospho-Alpha-D-Ribosyltransferase, EC 2.4.2.22, 2.4.2.7, 2.4.2.8
   Guanine + PRPP → GMP + PPi + H+  (cytosol)
   Genes: fva:FV113G1_15010 or ful:C4N20_16310 or fva:FV113G1_12490 or syf:Synpcc7942_2454

17. Guanylate Kinase, EC 2.7.4.8
   ATP + H+ + GMP ⇌ ADP + GDP  (cytosol)
   Genes: ful:C4N20_05285

18. 5'-AMP nucleotidase, EC 3.1.3.5
   H2O + GMP ⇌ Phosphate + Guanosine  (cytosol)
   Genes: fva:FV113G1_04440

19. 5-carboxyamino-1-(5-phospho-D-ribosyl)imidazole carboxymutase, EC 5.4.99.18
   5'-Phosphoribosyl-4-carboxy-5-aminoimidazole → 5-phosphoribosyl-5-carboxyaminoimidazole + H+  (cytosol)
   Genes: thy:A3L12_03135 or fva:FV113G1_17650

20. Glutamine Ribosylpyrophosphate 5-Phosphate Amidotransferase, EC 2.4.2.14
   H2O + L-Glutamine + PRPP → 5-Phosphoribosylamine + PPi + L-Glutamate + H+  (cytosol)
   Genes: fva:FV113G1_17630

21. Phosphoribosylglycinamide Synthetase, EC 6.3.4.13
   ATP + Glycine + 5-Phosphoribosylamine → ADP + Phosphate + H+ + GAR  (cytosol)
   Genes: ful:C4N20_13440 or aae:aq_742

22. Phosphoribosylglycinamide Formyltransferase, EC 2.1.2.2
   10-Formyltetrahydrofolate + GAR ⇌ H+ + Tetrahydrofolate + N-Formyl-GAR  (cytosol)
   Genes: fva:FV113G1_17610

23. 10-Formyltetrahydrofolate:5'-phosphoribosyl-5-amino-4-, EC 2.1.2.3
   10-Formyltetrahydrofolate + AICAR ⇌ Tetrahydrofolate + FAICAR  (cytosol)
   Genes: fva:FV113G1_17600

24. IMP 1,2-hydrolase (decyclizing), EC 2.1.2.3, 3.5.4.10
   FAICAR → H2O + IMP  (cytosol)
   Genes: fva:FV113G1_17600

25. IMP dehydrogenase, EC 1.1.1.205
   IMP + H2O + NAD ⇌ NADH + H+ + XMP  (cytosol)
   Genes: pyn:PNA2_0926 or aae:aq_2023 or fva:FV113G1_32610

26. Gmp Synthetase, EC 6.3.4.1, 6.3.5.2
   ATP + NH3 + XMP → PPi + AMP + 3 H+ + GMP  (cytosol)
   Genes: ful:C4N20_15565 or chv:CHELV3228_0390

27. GMP synthase, EC 6.3.5.2
   H2O + ATP + L-Glutamine + XMP → PPi + AMP + L-Glutamate + 3 H+ + GMP  (cytosol)
   Genes: ful:C4N20_15565 or chv:CHELV3228_0390

28. Xanthosine 5'-Phosphate Phosphohydrolase, EC 3.1.3.5
   H2O + XMP → Phosphate + Xanthosine  (cytosol)
   Genes: fva:FV113G1_04440

29. ADENYLOSUCCINATE-SYNTHASE-RXN, EC 6.3.4.4
   GTP + L-Aspartate + IMP → Phosphate + GDP + 2 H+ + Adenylosuccinate  (cytosol)
   Genes: fva:FV113G1_28720

30. 6-N-(1,2-dicarboxyethyl)AMP AMP-lyase, EC 4.3.2.2
   Adenylosuccinate ⇌ AMP + Fumarate  (cytosol)
   Genes: vig:BKP57_08660 or fva:FV113G1_34050

31. 6-N-(1,2-Dicarboxyethyl)Amp Amp-Lyase, EC 4.3.2.2
   SAICAR ⇌ AICAR + Fumarate  (cytosol)
   Genes: vig:BKP57_08660 or fva:FV113G1_34050

32. 5'-AMP nucleotidase, EC 3.1.3.5, 3.1.3.99
   H2O + IMP ⇌ Phosphate + Inosine  (cytosol)
   Genes: fva:FV113G1_04440

33. Phosphoribosylformylglycinamidine Synthase, EC 6.3.5.3
   H2O + ATP + L-Glutamine + N-Formyl-GAR → ADP + Phosphate + L-Glutamate + H+ + 5'-Phosphoribosylformylglycinamidine  (cytosol)
   Genes: ful:C4N20_13405 or hco:LOKO_01542

34. Phosphoribosylformylglycinamidine Cyclo-Ligase, EC 6.3.3.1
   5'-Phosphoribosylformylglycinamidine + ATP ⇌ AIR + ADP + Phosphate + H+  (cytosol)
   Genes: ful:C4N20_13425 or bpro:PMF13cell1_05378

35. 3.6.4.9-RXN, EC 3.6.1.15, 3.6.1.3, 3.6.1.5
   H2O + ATP → ADP + Phosphate + H+  (cytosol)
   Genes: ccu:Ccur_11220 or saf:SULAZ_1426 or hyt:HXX25_04770 or cfm:BJL90_02685 or mana:MAMMFC1_02834 or fva:FV113G1_05260 or smn:SMA_1967

36. 2'-Deoxyinosine-5'-triphosphate pyrophosphohydrolase, EC 3.6.1.-, 3.6.1.19
   dITP + H2O → dIMP + PPi + 2 H+  (cytosol)
   Genes: ntr:B0W44_04475 or ful:C4N20_02265 or cst:CLOST_0588 or pbq:C3V37_07720

37. XTP pyrophosphohydrolase, EC 3.6.1.-, 3.6.1.19, 3.6.1.66
   XTP + H2O → PPi + 2 H+ + XMP  (cytosol)
   Genes: ntr:B0W44_04475 or ful:C4N20_02265 or cst:CLOST_0588 or pbq:C3V37_07720

38. GTP diphosphohydrolase (diphosphate-forming), EC 3.6.1.19, 3.6.1.8
   H2O + GTP → PPi + 2 H+ + GMP  (cytosol)
   Genes: ntr:B0W44_04475 or ful:C4N20_02265 or hyt:HXX25_04770 or cst:CLOST_0588 or pbq:C3V37_07720

39. Inosine 5'-triphosphate pyrophosphohydrolase, EC 3.6.1.-, 3.6.1.19, 3.6.1.8
   ITP + H2O → PPi + 2 H+ + IMP  (cytosol)
   Genes: ntr:B0W44_04475 or ful:C4N20_02265 or hyt:HXX25_04770 or cst:CLOST_0588 or pbq:C3V37_07720

40. 1-(5'-Phosphoribosyl)-5-Amino-4-Imidazolecarboxamide:Pyrophosphate Phosphoribosyltransferase, EC 2.4.2.7
   5-Amino-4-imidazolecarboxyamide + PRPP → AICAR + PPi + H+  (cytosol)
   Genes: ful:C4N20_16310 or syf:Synpcc7942_2454

41. Deoxyguanosine:orthophosphate ribosyltransferase, EC 2.4.2.1, 2.4.2.4
   deoxyribose-1-phosphate + Guanine → Phosphate + Deoxyguanosine  (cytosol)
   Genes: fva:FV113G1_32880

42. Adenylokinase, EC 2.7.4.3
   ATP + AMP + H+ ⇌ 2 ADP  (cytosol)
   Genes: fva:FV113G1_34410

43. APS:ATP adenylyltransferase, EC 2.7.7.53
   ATP + APS → AppppA + Sulfate + H+  (cytosol)
   Genes: pyn:PNA2_1521

44. ADP:ATP adenylyltransferase, EC 2.7.7.53
   ATP + ADP → Phosphate + H+ + AppppA  (cytosol)
   Genes: pyn:PNA2_1521

45. ATP Pyrophosphatase, EC 3.6.1.8
   H2O + ATP → PPi + AMP + 2 H+  (cytosol)
   Genes: hyt:HXX25_04770

46. Phosphoribosylaminoimidazole-Succinocarboxamide Synthetase, EC 6.3.2.6
   ATP + L-Aspartate + 5'-Phosphoribosyl-4-carboxy-5-aminoimidazole → ADP + Phosphate + 2 H+ + SAICAR  (cytosol)
   Genes: fva:FV113G1_17640 or fva:FV113G1_11900

47. Gtp Diphosphokinase, EC 2.7.6.5
   ATP + GTP ⇌ AMP + 2 H+ + Guanosine 5'-triphosphate,3'-diphosphate  (cytosol)
   Genes: fva:FV113G1_22770 or fva:FV113G1_17550

48. Guanosine-5'-Triphosphate,3'-Diphosphate Pyrophosphatase, EC 3.6.1.11, 3.6.1.40
   Guanosine 5'-triphosphate,3'-diphosphate + H2O → Guanosine 3',5'-bis(diphosphate) + Phosphate + H+  (cytosol)
   Genes: tid:Thein_0147 or ful:C4N20_10850 or tav:G4V39_10830 or tcm:HL41_06670

49. Guanosine-3',5'-bis(diphosphate) 3'-pyrophosphohydrolase, EC 3.1.7.2
   H2O + Guanosine 3',5'-bis(diphosphate) → PPi + GDP  (cytosol)
   Genes: fva:FV113G1_22770

50. Adp-Ribose Pyrophosphatase, EC 3.6.1.-, 3.6.1.13, 3.6.1.21
   ADPribose + H2O → AMP + 2 H+ + ribose-5-phosphate  (cytosol)
   Genes: fva:FV113G1_19450 or fva:FV113G1_02620

51. Allantoate deiminase, EC 3.5.3.9
   Allantoate + H2O + 2 H+ ⇌ Ureidoglycine + CO2 + NH3  (cytosol)
   Genes: ful:C4N20_15285

52. 5'-Nucleotidase, EC 3.1.3.5
   H2O + AMP → Phosphate + Adenosine  (cytosol)
   Genes: fva:FV113G1_04440

53. Purine Nucleoside Phosphorylase, EC 2.4.2.1
   Adenosine + Phosphate ⇌ Adenine + Ribose 1-phosphate  (cytosol)
   Genes: fva:FV113G1_32880

54. Adenine aminohydrolase, EC 3.5.4.2
   Adenine + H2O + H+ ⇌ HYXN + NH3  (cytosol)
   Genes: rxy:Rxyl_1744 or fva:FV113G1_04910 or fva:FV113G1_09830

55. Inosine:Phosphate Alpha-D-Ribosyltransferase, EC 2.4.2.1, 2.4.2.15
   HYXN + Ribose 1-phosphate → Inosine + Phosphate  (cytosol)
   Genes: fva:FV113G1_32880

56. Deoxyinosine:orthophosphate ribosyltransferase, EC 2.4.2.1, 2.4.2.4
   HYXN + deoxyribose-1-phosphate → Deoxyinosine + Phosphate  (cytosol)
   Genes: fva:FV113G1_32880

57. Hypoxanthine:Nad+ Oxidoreductase, EC 1.17.1.4
   H2O + NAD + HYXN ⇌ NADH + H+ + XAN  (cytosol)
   Genes: azl:AZL_c04690 or bcl:ABC3743 or mta:Moth_1999

58. Xmp:Pyrophosphate Phosphoribosyltransferase, EC 2.4.2.22, 2.4.2.8
   PRPP + XAN → XMP + PPi + H+  (cytosol)
   Genes: fva:FV113G1_15010 or fva:FV113G1_12490

59. Xanthosine:Orthophosphate Ribosyltransferase, EC 2.4.2.-, 2.4.2.1
   XAN + Ribose 1-phosphate → Xanthosine + Phosphate  (cytosol)
   Genes: fva:FV113G1_32880

60. Xanthine Dehydrogenase, EC 1.1.1.204, 1.17.1.4
   H2O + NAD + XAN ⇌ Urate + NADH + H+  (cytosol)
   Genes: azl:AZL_c04690 or bcl:ABC3743 or mta:Moth_1999

61. Urate,Nadh:Oxygen Oxidoreductase (5-Hydroxyisourate Forming), EC 1.14.13.113
   NADH + O2 + H+ + Urate → 5-Hydroxyisourate + H2O + NAD  (cytosol)
   Genes: kgy:EHF36_08190

62. Hypoxanthine Phosphoribosyltransferase, EC 2.4.2.8
   PRPP + HYXN → PPi + H+ + IMP  (cytosol)
   Genes: fva:FV113G1_12490

63. ADENPRIBOSYLTRAN-RXN, EC 2.4.2.7, 2.4.2.8
   PRPP + Adenine → PPi + AMP + H+  (cytosol)
   Genes: ful:C4N20_16310 or fva:FV113G1_12490 or syf:Synpcc7942_2454

64. Deoxyadenosine:orthophosphate ribosyltransferase, EC 2.4.2.1
   Adenine + deoxyribose-1-phosphate → Deoxyadenosine + Phosphate  (cytosol)
   Genes: fva:FV113G1_32880

65. Purine Nucleoside Phosphorylase, EC 2.4.2.1, 2.4.2.15
   Guanine + Ribose 1-phosphate → Guanosine + Phosphate  (cytosol)
   Genes: fva:FV113G1_32880

66. 2'-Deoxyadenosine 5'-monophosphate phosphohydrolase, EC 3.1.3.5
   H2O + dAMP → Phosphate + Deoxyadenosine  (cytosol)
   Genes: fva:FV113G1_04440

Subsystem: Purine metabolism